Cell Envelope Biosynthesis in an organism or community that the file does not name
Subsystem of SRR9222218.asm1 (Gibbons-Lab/2021_microbiome_course_data), a genome-scale metabolic model of an organism or community that the file does not name. It holds 30 reactions and 22 genes.
The model file names no subsystems; reactions are grouped by the subsystem or pathway that their identifiers have in BiGG, VMH, KEGG or MetaCyc, so a group may be only a fragment of its pathway.

1. Acyl-[acyl-carrier-protein] synthetase  (n-C12:0), EC 6.2.1.
   Acyl carrier protein + ATP + Dodecanoate (n-C12:0) => AMP + Dodecanoyl-ACP (n-C12:0ACP) + Diphosphate  (cytosol)
   Genes: k141_233_73

2. D-alanine-D-alanine ligase (reversible), EC 6.3.2.4
   2 D-Alanine + ATP <=> ADP + D-Alanyl-D-alanine + H+ + Phosphate  (cytosol)
   Genes: k141_195_116

3. UDP-N-acetylmuramoyl-L-alanyl-D-glutamyl-meso-2,6-diaminopimeloyl-D-alanyl-D-alanine synthetase, EC 6.3.2.10
   D-Alanyl-D-alanine + ATP + UDP-N-acetylmuramoyl-L-alanyl-D-gamma-glutamyl-meso-2,6-diaminopimelate => ADP + H+ + Phosphate + UDP-N-acetylmuramoyl-L-alanyl-D-glutamyl-meso-2,6-diaminopimeloyl-D-alanyl-D-alanine  (cytosol)
   Genes: k141_33_2 or k141_33_3

4. Phospho-N-acetylmuramoyl-pentapeptide-transferase (meso-2,6-diaminopimelate), EC 2.7.8.13
   Undecaprenyl phosphate + UDP-N-acetylmuramoyl-L-alanyl-D-glutamyl-meso-2,6-diaminopimeloyl-D-alanyl-D-alanine => Undecaprenyl-diphospho-N-acetylmuramoyl-L-alanyl-D-glutamyl-meso-2,6-diaminopimeloyl-D-alanyl-D-alanine + UMP  (cytosol)
   Genes: k141_33_4

5. UDP-N-acetylglucosamine-N-acetylmuramyl-(pentapeptide)pyrophosphoryl-undecaprenol N-acetylglucosamine transferase, EC 2.4.1.227
   UDP-N-acetyl-D-glucosamine + Undecaprenyl-diphospho-N-acetylmuramoyl-L-alanyl-D-glutamyl-meso-2,6-diaminopimeloyl-D-alanyl-D-alanine => H+ + Undecaprenyl-diphospho-N-acetylmuramoyl-(N-acetylglucosamine)-L-ala-D-glu-meso-2,6-diaminopimeloyl-D-ala-D-ala + UDP  (cytosol)
   Genes: k141_33_6

6. Fatty-acid-CoA thioesterase (decanoate), EC 3.1.2.2
   Decanoyl-CoA (n-C10:0CoA) + H2O => CoA + Decanoate (n-C10:0) + H+  (cytosol)

7. Fatty-acid-CoA thioesterase (hexadecanoate), EC 3.1.2.2, 3.1.2.22
   H2O + Palmitoyl-CoA (n-C16:0CoA) => CoA + H+ + Hexadecanoate (n-C16:0)  (cytosol)

8. Fatty-acid-CoA thioesterase (octadecenoate)
   H2O + Octadecenoyl-CoA (n-C18:1CoA) => CoA + H+ + Octadecenoate (n-C18:1)  (cytosol)

9. Fatty-acid-CoA ligase (tetradecenoate transport via vectoral Co-A coupling)
   ATP [cytosol] + CoA [cytosol] + H+ [periplasm] + Tetradecenoate (n-C14:1) [periplasm] => AMP [cytosol] + H+ [cytosol] + Diphosphate [cytosol] + Tetradecenoyl-CoA (n-C14:1CoA) [cytosol]

10. Fatty-acid-CoA thioesterase (tetradecenoate)
   H2O + Tetradecenoyl-CoA (n-C14:1CoA) => CoA + H+ + Tetradecenoate (n-C14:1)  (cytosol)

11. Acyl-[acyl-carrier-protein] synthetase  (n-C14:1), EC 6.2.1.20
   Acyl carrier protein + ATP + Tetradecenoate (n-C14:1) => AMP + Diphosphate + Cis-tetradec-7-enoyl-[acyl-carrier protein] (n-C14:1)  (cytosol)
   Genes: k141_233_73

12. Fatty-acid-CoA ligase (hexadecenoate transport via vectoral Co-A coupling)
   ATP [cytosol] + CoA [cytosol] + H+ [periplasm] + Hexadecenoate (n-C16:1) [periplasm] => AMP [cytosol] + H+ [cytosol] + Hexadecenoyl-CoA (n-C16:1CoA) [cytosol] + Diphosphate [cytosol]

13. Fatty-acid-CoA thioesterase (hexadecenoate)
   H2O + Hexadecenoyl-CoA (n-C16:1CoA) => CoA + H+ + Hexadecenoate (n-C16:1)  (cytosol)

14. Acyl-[acyl-carrier-protein] synthetase  (n-C16:1)
   Acyl carrier protein + ATP + Hexadecenoate (n-C16:1) => AMP + Cis-hexadec-9-enoyl-[acyl-carrier protein] (n-C16:1) + Diphosphate  (cytosol)
   Genes: k141_233_73

15. Glucosamine-1-phosphate N-acetyltransferase, EC 2.3.1.157, 2.3.1.4
   Acetyl-CoA + D-Glucosamine 1-phosphate => N-Acetyl-D-glucosamine 1-phosphate + CoA + H+  (cytosol)
   Genes: k141_164_2 or k141_5_22

16. UDP-N-acetylglucosamine diphosphorylase, EC 2.7.7.23
   N-Acetyl-D-glucosamine 1-phosphate + H+ + UTP => Diphosphate + UDP-N-acetyl-D-glucosamine  (cytosol)
   Genes: k141_164_2 or k141_5_22

17. UDP-N-acetylglucosamine 1-carboxyvinyltransferase, EC 2.5.1.7
   Phosphoenolpyruvate + UDP-N-acetyl-D-glucosamine => Phosphate + UDP-N-acetyl-3-O-(1-carboxyvinyl)-D-glucosamine  (cytosol)
   Genes: k141_163_18

18. UDP-N-acetylenolpyruvoylglucosamine reductase, EC 1.3.1.98
   H+ + NADPH + UDP-N-acetyl-3-O-(1-carboxyvinyl)-D-glucosamine => NADP+ + UDP-N-acetylmuramate  (cytosol)
   Genes: k141_213_43

19. UDP-N-acetylmuramoyl-L-alanine synthetase, EC 6.3.2.8
   L-Alanine + ATP + UDP-N-acetylmuramate => ADP + H+ + Phosphate + UDP-N-acetylmuramoyl-L-alanine  (cytosol)
   Genes: k141_218_1

20. UDP-N-acetylmuramoyl-L-alanyl-D-glutamate synthetase, EC 6.3.2.9
   ATP + D-Glutamate + UDP-N-acetylmuramoyl-L-alanine => ADP + H+ + Phosphate + UDP-N-acetylmuramoyl-L-alanyl-D-glutamate  (cytosol)
   Genes: k141_180_43

21. UDP-N-acetylmuramoyl-L-alanyl-D-glutamyl-meso-2,6-diaminopimelate synthetase, EC 6.3.2.13
   Meso-2,6-Diaminoheptanedioate + ATP + UDP-N-acetylmuramoyl-L-alanyl-D-glutamate => ADP + H+ + Phosphate + UDP-N-acetylmuramoyl-L-alanyl-D-gamma-glutamyl-meso-2,6-diaminopimelate  (cytosol)
   Genes: k141_33_2

22. UTP-glucose-1-phosphate uridylyltransferase (irreversible), EC 2.7.7.64, 2.7.7.9
   D-Glucose 1-phosphate + H+ + UTP => Diphosphate + UDPglucose  (cytosol)
   Genes: k141_140_33 or k141_233_69

23. Glutamine-fructose-6-phosphate transaminase, EC 2.6.1.16
   D-Fructose 6-phosphate + L-Glutamine => D-Glucosamine 6-phosphate + L-Glutamate  (cytosol)
   Genes: k141_67_9

24. Phosphoglucosamine mutase, EC 5.4.2.10
   D-Glucosamine 1-phosphate <=> D-Glucosamine 6-phosphate  (cytosol)
   Genes: k141_233_61 or k141_52_21

25. Glutamate racemase, EC 5.1.1.3
   D-Glutamate <=> L-Glutamate  (cytosol)
   Genes: k141_195_117 or k141_195_45

26. Mannose-1-phosphate guanylyltransferase (GDP), EC 2.7.7.22
   GDP + H+ + D-Mannose 1-phosphate => GDP-D-mannose + Phosphate  (cytosol)
   Genes: k141_9_21

27. GDP-mannose mannosyl hydrolase
   GDP-D-mannose + H2O => GDP + H+ + D-Mannose  (cytosol)

28. Myo-inositol 1-phosphatase, EC 3.1.3.25
   H2O + 1D-myo-Inositol 1-phosphate => Myo-Inositol + Phosphate  (cytosol)
   Genes: k141_114_25

29. Undecaprenyl-diphosphatase
   H2O + Undecaprenyl diphosphate => H+ + Phosphate + Undecaprenyl phosphate  (cytosol)
   Genes: k141_173_7

30. Undecaprenyl-diphosphatase (periplasm)
   H2O + Undecaprenyl diphosphate => H+ + Phosphate + Undecaprenyl phosphate  (extracellular space)
   Genes: k141_173_7